One subsystem of AGORA2 Bifidobacterium breve DSM 20213, a genome-scale metabolic model of Bifidobacterium breve DSM 20213, version 2.01: 18 reactions and 18 genes.

1. Hexosaminidase, EC 3.2.1.52
   N,N-diacetylchitobiose + Water ⇌ 2 N-acetyl-D-glucosamine  (cytosol)
   Genes: BBBR_RS07910 or BBBR_RS09875 or BBBR_RS09880

2. N-Acetylglucosamine 2-Epimerase, EC 5.1.3.8
   N-acetyl-D-glucosamine ⇌ N-acetyl-D-mannosamine  (cytosol)
   Genes: BBBR_RS05525

3. N-acetylneuraminate synthase, EC 2.5.1.56, 4.1.3.19
   N-acetyl-D-mannosamine + Water + Phosphoenolpyruvate → N-acetylneuraminate + hydrogenphosphate  (cytosol)
   Genes: metK

4. N-Acetyl-D-Mannosamine Kinase, EC 2.7.1.60
   N-acetyl-D-mannosamine + ATP → N-acetyl-D-mannosamine 6-phosphate(2-) + ADP + proton  (cytosol)
   Genes: BBBR_RS00700 or BBBR_RS07750

5. N-Acetylneuraminate 9-Phosphate Pyruvate-Lyase (Pyruvate-Phosphorylating), EC 2.5.1.57
   N-acetyl-D-mannosamine 6-phosphate(2-) + Water + Phosphoenolpyruvate → N-Acetylneuraminate 9-phosphate + hydrogenphosphate  (cytosol)
   Genes: metK

6. N-acetylmannosamine 6-phosphate epimerase, EC 5.1.3.9
   N-acetyl-D-mannosamine 6-phosphate(2-) ⇌ N-acetyl-D-glucosamine 6-phosphate(2-)  (cytosol)
   Genes: BBBR_RS00705 or BBBR_RS00705

7. N-Acetylglucosamine-6-Phosphate Deacetylase, EC 3.5.1.25
   N-acetyl-D-glucosamine 6-phosphate(2-) + Water → Acetate + D-Glucosamine 6-phosphate  (cytosol)
   Genes: BBBR_RS04075 or BBBR_RS06325 or BBBR_RS00745 or BBBR_RS04075 or BBBR_RS06325

8. Glucosamine-6-Phosphate Deaminase, EC 3.5.99.6
   D-Glucosamine 6-phosphate + Water → D-Fructose 6-phosphate + Ammonium  (cytosol)
   Genes: nagB or nagB or nagB or nagB or nagB or nagB

9. Glutamine-Fructose-6-Phosphate Transaminase, EC 2.6.1.16
   D-Fructose 6-phosphate + L-glutamine → D-Glucosamine 6-phosphate + L-glutamate  (cytosol)
   Genes: 518634.7.520.peg

10. UDPglucosamine 4-epimerase
   UDP-glucosamine ⇌ UDP-galactosamine  (cytosol)
   Genes: galE or galE or BBBR_RS00125

11. hexokinase (D-galactosamine:ATP)
   ATP + D-Galactosamine → ADP + D-galactosamine-6-phosphate  (cytosol)

12. Galactosamine-6-phosphate deaminase
   D-galactosamine-6-phosphate + Water → Ammonium + D-Tagatose 6-phosphate  (cytosol)

13. UDP-N-Acetylglucosamine Diphosphorylase, EC 2.7.7.23
   N-Acetyl-D-glucosamine 1-phosphate + proton + UTP → Diphosphate + UDP-N-acetyl-alpha-D-glucosamine(2-)  (cytosol)
   Genes: 518634.7.819_5_4.peg

14. UDP-N-acetylglucosamine 2-epimerase, EC 5.1.3.14
   UDP-N-acetyl-alpha-D-glucosamine(2-) ⇌ UDP-N-acetyl-D-mannosamine  (cytosol)

15. beta-1,4-N-acetylmannosaminyltransferase, EC 2.4.1.187
   UDP-N-acetyl-D-mannosamine + Undecaprenyl diphospho N-acetyl-glucosamine ⇌ N-Acetyl-beta-D-mannosaminyl-1,4-N-acetyl-D- glucosaminyldiphosphoundecaprenol + proton + UDP  (cytosol)

16. UDP-N-Acetylglucosamine 4-Epimerase, EC 5.1.3.7
   UDP-N-acetyl-alpha-D-glucosamine(2-) ⇌ UDP-N-acetyl-D-galactosamine(2-)  (cytosol)
   Genes: galE or galE or BBBR_RS00125

17. UDP-N-acetylglucosamine 1-carboxyvinyltransferase (EC 2.5.1.7)
   Phosphoenolpyruvate + UDP-N-acetyl-alpha-D-glucosamine(2-) ⇌ hydrogenphosphate + UDP-N-acetyl-3-O-(1-carboxyvinyl)-D-glucosamine  (cytosol)
   Genes: murA or murA

18. UDPgalactopyranose mutase, EC 5.4.99.9
   UDP-D-galactose(2-) → UDP-D-galacto-1,4-furanose  (cytosol)
   Genes: glf or glf

Genes: BBBR_RS05525, metK, BBBR_RS04075, BBBR_RS06325, BBBR_RS00745, BBBR_RS07910, BBBR_RS09875, BBBR_RS09880, BBBR_RS00705, BBBR_RS00700, BBBR_RS07750, galE, BBBR_RS00125, nagB, 518634.7.520.peg, murA, 518634.7.819_5_4.peg, glf

Subsystem: Aminosugar metabolism